A KEGG organism pathway
Organism: Gadus morhua (Atlantic cod) (Eukaryotes > Animals > Fishes > other Teleostei) (part 1 of 2)
The steps and any description are KEGG's general ones. This genome's genes are matched to them by orthology.

Reaction sequence 1
(1) Acetyl-CoA <=> Acetoacetyl-CoA. 2 Acetyl-CoA <=> CoA + Acetoacetyl-CoA (R00238, EC 2.3.1.16, 2.3.1.9). Catalysed by acetyl-CoA C-acetyltransferase: acat2 (115534043), acat1 (115547831); acetyl-CoA acyltransferase 2: acaa2 (115545639); acetyl-CoA acyltransferase: hadhb (115534529); acetyl-CoA acyltransferase 1: acaa1 (115537399).
(2) Acetoacetyl-CoA + Acetyl-CoA <=> (S)-3-Hydroxy-3-methylglutaryl-CoA. (S)-3-Hydroxy-3-methylglutaryl-CoA + CoA <=> Acetyl-CoA + H2O + Acetoacetyl-CoA (R01978, EC 2.3.3.10). Catalysed by hydroxymethylglutaryl-CoA synthase: hmgcs1 (115542156).
(3) (S)-3-Hydroxy-3-methylglutaryl-CoA <=> (R)-Mevalonate. (R)-Mevalonate + CoA + 2 NADP+ <=> (S)-3-Hydroxy-3-methylglutaryl-CoA + 2 NADPH + 2 H+ (R02082, EC 1.1.1.34). Catalysed by hydroxymethylglutaryl-CoA reductase (NADPH): 115541549, hmgcra (115545859).
(4) (R)-Mevalonate <=> (R)-5-Phosphomevalonate. ATP + (R)-Mevalonate <=> ADP + (R)-5-Phosphomevalonate (R02245, EC 2.7.1.36). Catalysed by mevalonate kinase: mvk (115554319).
(5) (R)-5-Phosphomevalonate <=> (R)-5-Diphosphomevalonate. ATP + (R)-5-Phosphomevalonate <=> ADP + (R)-5-Diphosphomevalonate (R03245, EC 2.7.4.2). Catalysed by phosphomevalonate kinase: pmvk (115554337).
(6) (R)-5-Diphosphomevalonate <=> Isopentenyl diphosphate. ATP + (R)-5-Diphosphomevalonate <=> ADP + Orthophosphate + Isopentenyl diphosphate + CO2 (R01121, EC 4.1.1.33). Catalysed by diphosphomevalonate decarboxylase: mvda (115558270).
(7) Isopentenyl diphosphate <=> Dimethylallyl diphosphate (R01123, EC 5.3.3.2). Catalysed by isopentenyl-diphosphate Delta-isomerase: idi1 (115537057).

Reaction sequence 2
(1) Dimethylallyl diphosphate + Isopentenyl diphosphate <=> Geranyl diphosphate. Dimethylallyl diphosphate + Isopentenyl diphosphate <=> Diphosphate + Geranyl diphosphate (R01658, EC 2.5.1.1). Catalysed by farnesyl diphosphate synthase: fdps (115554295); geranylgeranyl diphosphate synthase, type III: ggps1 (115559512).
(2) Geranyl diphosphate + Isopentenyl diphosphate <=> trans,trans-Farnesyl diphosphate. Geranyl diphosphate + Isopentenyl diphosphate <=> Diphosphate + trans,trans-Farnesyl diphosphate (R02003, EC 2.5.1.10). Catalysed by farnesyl diphosphate synthase: fdps; geranylgeranyl diphosphate synthase, type III: ggps1.
(3) trans,trans-Farnesyl diphosphate + Isopentenyl diphosphate <=> Geranylgeranyl diphosphate. trans,trans-Farnesyl diphosphate + Isopentenyl diphosphate <=> Diphosphate + Geranylgeranyl diphosphate (R02061, EC 2.5.1.29). Catalysed by geranylgeranyl diphosphate synthase, type III: ggps1.

Reaction sequence 3 (genes listed for only part of it)
(1) trans,trans-Farnesyl diphosphate <=> Presqualene diphosphate. 2 trans,trans-Farnesyl diphosphate <=> Diphosphate + Presqualene diphosphate (R00702, EC 2.5.1.21). Catalysed by farnesyl-diphosphate farnesyltransferase: fdft1 (115534017).
(2) Presqualene diphosphate <=> Squalene. Presqualene diphosphate + NADPH + H+ <=> Diphosphate + Squalene + NADP+ (R02872, EC 2.5.1.21). Catalysed by farnesyl-diphosphate farnesyltransferase: fdft1.
(3) Squalene <=> (S)-2,3-Epoxysqualene. Squalene + Oxygen + [Reduced NADPH---hemoprotein reductase] <=> (S)-2,3-Epoxysqualene + [Oxidized NADPH---hemoprotein reductase] + H2O (R02874, EC 1.14.14.17). Catalysed by squalene monooxygenase: sqlea (115553782).
(4) (S)-2,3-Epoxysqualene <=> Lanosterol (R03199, EC 5.4.99.7). Catalysed by lanosterol synthase: 115533198.
(5) Lanosterol <=> 4,4-Dimethyl-5alpha-cholesta-8,14,24-trien-3beta-ol. Lanosterol + 3 [Reduced NADPH---hemoprotein reductase] + 3 Oxygen <=> 4,4-Dimethyl-5alpha-cholesta-8,14,24-trien-3beta-ol + Formate + 3 [Oxidized NADPH---hemoprotein reductase] + 4 H2O (R05640, EC 1.14.14.154). Catalysed by sterol 14alpha-demethylase: cyp51a1 (115536308).
(6) 4,4-Dimethyl-5alpha-cholesta-8,14,24-trien-3beta-ol <=> 14-Demethyllanosterol. 14-Demethyllanosterol + NADP+ <=> 4,4-Dimethyl-5alpha-cholesta-8,14,24-trien-3beta-ol + NADPH + H+ (R05639, EC 1.3.1.70). Catalysed by Delta14-sterol reductase: tm7sf2 (115547393); Delta14-sterol reductase (lamin-B receptor): lbr (115538256).
(7) 14-Demethyllanosterol <=> 4alpha-Methylzymosterol-4-carboxylate. 14-Demethyllanosterol + 6 Ferrocytochrome b5 + 3 Oxygen + 6 H+ <=> 4alpha-Methylzymosterol-4-carboxylate + 6 Ferricytochrome b5 + 4 H2O (R07509, EC 1.14.18.9). Catalysed by methylsterol monooxygenase: msmo1 (115540965).
(8) 4alpha-Methylzymosterol-4-carboxylate <=> 3-Keto-4-methylzymosterol. 4alpha-Methylzymosterol-4-carboxylate + NADP+ <=> 3-Keto-4-methylzymosterol + NADPH + H+ + CO2 (R07494, EC 1.1.1.170). Catalysed by sterol-4alpha-carboxylate 3-dehydrogenase (decarboxylating): nsdhl (115551831).
(9) 3-Keto-4-methylzymosterol <=> 4alpha-Methylzymosterol. 3-Keto-4-methylzymosterol + NADPH + H+ <=> 4alpha-Methylzymosterol + NADP+ (R07495, EC 1.1.1.270). Catalysed by 17beta-estradiol 17-dehydrogenase / 3beta-hydroxysteroid 3-dehydrogenase: hsd17b7 (115555654).
(10) 4alpha-Methylzymosterol <=> 4alpha-Carboxy-5alpha-cholesta-8,24-dien-3beta-ol. 4alpha-Methylzymosterol + 6 Ferrocytochrome b5 + 3 Oxygen + 6 H+ <=> 4alpha-Carboxy-5alpha-cholesta-8,24-dien-3beta-ol + 6 Ferricytochrome b5 + 4 H2O (R12403, EC 1.14.18.9). Catalysed by methylsterol monooxygenase: msmo1.
(11) 4alpha-Carboxy-5alpha-cholesta-8,24-dien-3beta-ol <=> Zymosterone. 4alpha-Carboxy-5alpha-cholesta-8,24-dien-3beta-ol + NADP+ <=> Zymosterone + NADPH + H+ + CO2 (R12404, EC 1.1.1.170). Catalysed by sterol-4alpha-carboxylate 3-dehydrogenase (decarboxylating): nsdhl.
(12) Zymosterone <=> Zymosterol. Zymosterone + NADPH + H+ <=> Zymosterol + NADP+ (R12405, EC 1.1.1.270). Catalysed by 17beta-estradiol 17-dehydrogenase / 3beta-hydroxysteroid 3-dehydrogenase: hsd17b7.
(13) Zymosterol <=> Fecosterol. Reaction R04427. No gene is listed for this step.
(14) Fecosterol => Episterol. Reaction R07497. No gene is listed for this step.
(15) Episterol <=> 5-Dehydroepisterol. Episterol + 2 Ferrocytochrome b5 + Oxygen + 2 H+ <=> 5-Dehydroepisterol + 2 Ferricytochrome b5 + 2 H2O (R07491, EC 1.14.19.20). Catalysed by Delta7-sterol 5-desaturase: sc5d (115547758), 115551301.
(16) 5-Dehydroepisterol <=> Ergosta-5,7,22,24(28)-tetraen-3beta-ol. Reaction R07506. No gene is listed for this step.
(17) Ergosta-5,7,22,24(28)-tetraen-3beta-ol <=> Ergosterol. Reaction R05641. No gene is listed for this step.
(18) Ergosterol => Vitamin D2. Ergosterol + hn <=> Vitamin D2 (R03677). Non-enzymatic.

Reaction sequence 4 (genes listed for only part of it)
(1) D-Ribulose 1,5-bisphosphate <=> 2-Phosphoglycolate + 3-Phospho-D-glycerate. Reaction R03140. No gene is listed for this step.
(2) 2-Phosphoglycolate <=> Glycolate. 2-Phosphoglycolate + H2O <=> Glycolate + Orthophosphate (R01334, EC 3.1.3.18). Catalysed by phosphoglycolate phosphatase: pgp (115530804).
(3) Glycolate + Oxygen <=> Glyoxylate + Hydrogen peroxide (R00475, EC 1.1.3.15). Catalysed by (S)-2-hydroxy-acid oxidase: hao1 (115530212), hao2 (115533490).
(4) Hydrogen peroxide <=> Oxygen. 2 Hydrogen peroxide <=> Oxygen + 2 H2O (R00009, EC 1.11.1.6). Catalysed by catalase: cat (115550587), 115550588.
(5) From the product of step 3: Glyoxylate + L-Glutamate <=> 2-Oxoglutarate + Glycine. Glycine + 2-Oxoglutarate <=> Glyoxylate + L-Glutamate (R00372, EC 2.6.1.44). Catalysed by alanine-glyoxylate transaminase / (R)-3-amino-2-methylpropionate-pyruvate transaminase: 115532500; alanine-glyoxylate transaminase / serine-glyoxylate transaminase / serine-pyruvate transaminase: agxtb (115548423).
  Alternative to step 5: Glyoxylate => Glycine. L-Alanine + Glyoxylate <=> Pyruvate + Glycine (R00369, EC 2.6.1.44). Catalysed by alanine-glyoxylate transaminase / (R)-3-amino-2-methylpropionate-pyruvate transaminase: 115532500; alanine-glyoxylate transaminase / serine-glyoxylate transaminase / serine-pyruvate transaminase: agxtb.
(6) Glycine <=> L-Serine. 5,10-Methylenetetrahydrofolate + Glycine + H2O <=> Tetrahydrofolate + L-Serine (R00945, EC 2.1.2.1). Catalysed by glycine hydroxymethyltransferase: 115547304, shmt2 (115557090).
(7) L-Serine + Glyoxylate <=> Hydroxypyruvate + Glycine (R00588, EC 2.6.1.45). Catalysed by alanine-glyoxylate transaminase / serine-glyoxylate transaminase / serine-pyruvate transaminase: agxtb.
(8) Hydroxypyruvate <=> D-Glycerate. D-Glycerate + NAD+ <=> Hydroxypyruvate + NADH + H+ (R01388, EC 1.1.1.81). Catalysed by glyoxylate/hydroxypyruvate reductase: grhprb (115540298), grhpra (115551928). Alternatively: D-Glycerate + NADP+ <=> Hydroxypyruvate + NADPH + H+ (R01392, EC 1.1.1.79, 1.1.1.81). Catalysed by glyoxylate/hydroxypyruvate reductase: grhprb, grhpra.
(9) D-Glycerate <=> 3-Phospho-D-glycerate. Reaction R01514. No gene is listed for this step.
(10) From the product of step 7: Glycine <=> Ammonia. Glycine + Tetrahydrofolate + NAD+ <=> 5,10-Methylenetetrahydrofolate + Ammonia + CO2 + NADH + H+ (R01221, EC 1.4.1.27). Catalysed by glycine cleavage system P protein (glycine dehydrogenase): gldc (115554015); dihydrolipoyl dehydrogenase: dld (115550926); glycine cleavage system T protein (aminomethyltransferase): amt (115545316).

Reaction sequence 5 (genes listed for only part of it)
(1) L-Glutamate <=> L-Glutamyl-tRNA(Glu). tRNA(Glu) + L-Glutamate + ATP <=> L-Glutamyl-tRNA(Glu) + Diphosphate + AMP (R05578, EC 6.1.1.17). Catalysed by glutamyl-tRNA synthetase: ears2 (115540220); bifunctional glutamyl/prolyl-tRNA synthetase: eprs1 (115558868).
(2) L-Glutamyl-tRNA(Glu) <=> (S)-4-Amino-5-oxopentanoate. Reaction R04109. No gene is listed for this step.
(3) (S)-4-Amino-5-oxopentanoate <=> 5-Aminolevulinate. Reaction R02272. No gene is listed for this step.
(4) 5-Aminolevulinate <=> Porphobilinogen. 2 5-Aminolevulinate <=> Porphobilinogen + 2 H2O (R00036, EC 4.2.1.24). Catalysed by porphobilinogen synthase: alad (115541576).
(5) Porphobilinogen <=> Hydroxymethylbilane. 4 Porphobilinogen + H2O <=> Hydroxymethylbilane + 4 Ammonia (R00084, EC 2.5.1.61). Catalysed by hydroxymethylbilane synthase: hmbs (115560961).
(6) Hydroxymethylbilane <=> Uroporphyrinogen III. Reaction R03165. No gene is listed for this step.
(7) Uroporphyrinogen III <=> Coproporphyrinogen III. Uroporphyrinogen III <=> Coproporphyrinogen III + 4 CO2 (R03197, EC 4.1.1.37). Catalysed by uroporphyrinogen decarboxylase: urod (115548691).
(8) Coproporphyrinogen III <=> Protoporphyrinogen IX. Coproporphyrinogen III + Oxygen <=> Protoporphyrinogen IX + 2 CO2 + 2 H2O (R03220, EC 1.3.3.3). Catalysed by coproporphyrinogen III oxidase: cpox (115555390).
(9) Protoporphyrinogen IX <=> Protoporphyrin. Protoporphyrinogen IX + 3 Oxygen <=> Protoporphyrin + 3 Hydrogen peroxide (R03222, EC 1.3.3.4). Catalysed by protoporphyrinogen/coproporphyrinogen III oxidase: ppox (115553762).
(10) Protoporphyrin <=> Heme. Protoporphyrin + Fe2+ <=> Heme + 2 H+ (R00310, EC 4.98.1.1). Catalysed by protoporphyrin/coproporphyrin ferrochelatase: fech (115531941).

Reaction sequence 6 (genes listed for only part of it)
(1) Ammonia <=> L-Glutamine. ATP + L-Glutamate + Ammonia <=> ADP + Orthophosphate + L-Glutamine (R00253, EC 6.3.1.2). Catalysed by glutamine synthetase: glulb (115556046).
(2) L-Glutamine <=> Carbamoyl phosphate. 2 ATP + L-Glutamine + HCO3- + H2O <=> 2 ADP + Orthophosphate + L-Glutamate + Carbamoyl phosphate (R00575, EC 6.3.5.5). Catalysed by carbamoyl-phosphate synthase / aspartate carbamoyltransferase / dihydroorotase: cad (115534374).
(3) Carbamoyl phosphate <=> L-Citrulline. Carbamoyl phosphate + L-Ornithine <=> Orthophosphate + L-Citrulline (R01398, EC 2.1.3.3). Catalysed by ornithine carbamoyltransferase: otc (115533606).
(4) L-Citrulline <=> N-(L-Arginino)succinate. ATP + L-Citrulline + L-Aspartate <=> AMP + Diphosphate + N-(L-Arginino)succinate (R01954, EC 6.3.4.5). Catalysed by argininosuccinate synthase: ass1 (115542571).
(5) N-(L-Arginino)succinate <=> L-Arginine. N-(L-Arginino)succinate <=> Fumarate + L-Arginine (R01086, EC 4.3.2.1). Catalysed by argininosuccinate lyase: asl (115546869).
(6) L-Arginine <=> CO2 + Ammonia. Reaction R13308. No gene is listed for this step.

Further reactions
  Obtusifoliol <=> 4alpha-Methyl-5alpha-ergosta-8,14,24(28)-trien-3beta-ol. Obtusifoliol + 3 [Reduced NADPH---hemoprotein reductase] + 3 Oxygen <=> 4alpha-Methyl-5alpha-ergosta-8,14,24(28)-trien-3beta-ol + Formate + 3 [Oxidized NADPH---hemoprotein reductase] + 4 H2O (R05731, EC 1.14.14.154). Catalysed by sterol 14alpha-demethylase: cyp51a1.
  4alpha-Methyl-5alpha-ergosta-8,14,24(28)-trien-3beta-ol <=> 4alpha-Methylfecosterol. 4alpha-Methyl-5alpha-ergosta-8,14,24(28)-trien-3beta-ol + NADPH + H+ <=> 4alpha-Methylfecosterol + NADP+ (R07483, EC 1.3.1.70). Catalysed by Delta14-sterol reductase: tm7sf2.
  4alpha-Methylfecosterol <=> 24-Methylenelophenol (R07484, EC 5.3.3.5). Catalysed by cholestenol Delta-isomerase: ebp (115534553).
  Delta7-Avenasterol <=> 5-Dehydroavenasterol. Delta7-Avenasterol + 2 Ferrocytochrome b5 + Oxygen + 2 H+ <=> 5-Dehydroavenasterol + 2 Ferricytochrome b5 + 2 H2O (R07486, EC 1.14.19.20). Catalysed by Delta7-sterol 5-desaturase: sc5d, 115551301.
  5-Dehydroavenasterol <=> Isofucosterol (R07487, EC 1.3.1.21). Catalysed by 7-dehydrocholesterol reductase: dhcr7 (115558900).
  Isofucosterol <=> beta-Sitosterol. Isofucosterol + NADPH + H+ <=> beta-Sitosterol + NADP+ (R07488, EC 1.3.1.-). Catalysed by Delta24-sterol reductase: dhcr24 (115555023).
  5-Dehydroepisterol <=> 24-Methylenecholesterol (R07492, EC 1.3.1.21). Catalysed by 7-dehydrocholesterol reductase: dhcr7.
  24-Methylenecholesterol <=> Campesterol. 24-Methylenecholesterol + NADPH + H+ <=> Campesterol + NADP+ (R07493, EC 1.3.1.-). Catalysed by Delta24-sterol reductase: dhcr24.
  OPC8-CoA <=> trans-2-Enoyl-OPC8-CoA. OPC8-CoA + FAD <=> trans-2-Enoyl-OPC8-CoA + FADH2 (R07888, EC 1.3.3.6). Catalysed by acyl-CoA oxidase: acox3 (115529393), acox1 (115540773).
  3-Oxo-OPC8-CoA <=> OPC6-CoA. OPC6-CoA + Acetyl-CoA <=> CoA + 3-Oxo-OPC8-CoA (R07891, EC 2.3.1.16). Catalysed by acetyl-CoA acyltransferase 1: acaa1.
  OPC6-CoA <=> trans-2-Enoyl-OPC6-CoA. OPC6-CoA + FAD <=> trans-2-Enoyl-OPC6-CoA + FADH2 (R07892, EC 1.3.3.6). Catalysed by acyl-CoA oxidase: acox3, acox1.
  3-Oxo-OPC6-CoA <=> OPC4-CoA. OPC4-CoA + Acetyl-CoA <=> CoA + 3-Oxo-OPC6-CoA (R07895, EC 2.3.1.16). Catalysed by acetyl-CoA acyltransferase 1: acaa1.
  OPC4-CoA <=> trans-2-Enoyl-OPC4-CoA. OPC4-CoA + FAD <=> trans-2-Enoyl-OPC4-CoA + FADH2 (R07896, EC 1.3.3.6). Catalysed by acyl-CoA oxidase: acox3, acox1.
  3-Oxo-OPC4-CoA <=> (+)-7-Isojasmonic acid CoA. (+)-7-Isojasmonic acid CoA + Acetyl-CoA <=> CoA + 3-Oxo-OPC4-CoA (R07899, EC 2.3.1.16). Catalysed by acetyl-CoA acyltransferase 1: acaa1.
  3-Methyl-2-oxobutanoic acid <=> L-Valine. L-Valine + 2-Oxoglutarate <=> 3-Methyl-2-oxobutanoic acid + L-Glutamate (R01214, EC 2.6.1.42). Catalysed by branched-chain amino acid aminotransferase: bcat2 (115530906).
  (S)-3-Methyl-2-oxopentanoic acid <=> L-Isoleucine. L-Isoleucine + 2-Oxoglutarate <=> (S)-3-Methyl-2-oxopentanoic acid + L-Glutamate (R02199, EC 2.6.1.42). Catalysed by branched-chain amino acid aminotransferase: bcat2.
  alpha-D-Sedoheptulopyranose 7-phosphate <=> 2-epi-5-epi-Valiolone. alpha-D-Sedoheptulopyranose 7-phosphate <=> 2-epi-5-epi-Valiolone + Orthophosphate (R10937, EC 4.2.3.152). Catalysed by 2-epi-5-epi-valiolone synthase: eevs (115557688).
  Riboflavin <=> FMN. ATP + Riboflavin <=> ADP + FMN (R00549, EC 2.7.1.26). Catalysed by riboflavin kinase: rfk (115557074).
  FMN <=> FAD. ATP + FMN <=> Diphosphate + FAD (R00161, EC 2.7.7.2). Catalysed by FAD synthetase: flad1 (115554247).
  4-Hydroxybenzoate + all-trans-Polyprenyl diphosphate <=> 4-Hydroxy-3-polyprenylbenzoate. all-trans-Polyprenyl diphosphate + 4-Hydroxybenzoate <=> 4-Hydroxy-3-polyprenylbenzoate + Diphosphate (R05000, EC 2.5.1.39). Catalysed by 4-hydroxybenzoate polyprenyltransferase: coq2 (115554017).
  2-Methoxy-6-all-trans-polyprenyl-1,4-benzoquinol <=> 5-Methoxy-2-methyl-3-(all-trans-polyprenyl)benzene-1,4-diol. S-Adenosyl-L-methionine + 2-Methoxy-6-all-trans-polyprenyl-1,4-benzoquinol <=> S-Adenosyl-L-homocysteine + 5-Methoxy-2-methyl-3-(all-trans-polyprenyl)benzene-1,4-diol (R09737, EC 2.1.1.201). Catalysed by 2-methoxy-6-polyprenyl-1,4-benzoquinol methylase: coq5 (115546061).
  D-Fructose 6-phosphate <=> D-Mannose 6-phosphate. D-Mannose 6-phosphate <=> D-Fructose 6-phosphate (R00772, EC 5.3.1.8). Catalysed by mannose-6-phosphate isomerase: mpi (115551037).
  D-Mannose 6-phosphate <=> D-Mannose 1-phosphate (R01818, EC 5.4.2.8). Catalysed by phosphomannomutase: pmm2 (115540705).
  D-Mannose 1-phosphate <=> GDP-mannose. GTP + D-Mannose 1-phosphate <=> Diphosphate + GDP-mannose (R00885, EC 2.7.7.13). Catalysed by mannose-1-phosphate guanylyltransferase: gmppaa (115533355), gmppb (115557782).
  L-Galactose <=> L-Galactono-1,4-lactone. L-Galactose + NAD+ <=> L-Galactono-1,4-lactone + NADH + H+ (R07675, EC 1.1.1.122). Catalysed by D-threo-aldose 1-dehydrogenase: hsd17b14 (115530929).
  Glycine <=> 5-Aminolevulinate. Succinyl-CoA + Glycine <=> 5-Aminolevulinate + CoA + CO2 (R00830, EC 2.3.1.37). Catalysed by 5-aminolevulinate synthase: alas2 (115541045), 115544160, alas1 (115557203).
  L-Tryptophan <=> Tryptamine. L-Tryptophan <=> Tryptamine + CO2 (R00685, EC 4.1.1.105, 4.1.1.28). Catalysed by aromatic-L-amino-acid/L-tryptophan decarboxylase: 115554234.
  Acetyl-CoA + Oxaloacetate <=> Citrate. Citrate + CoA <=> Acetyl-CoA + H2O + Oxaloacetate (R00351, EC 2.3.3.1). Catalysed by citrate synthase: cs (115540903).
  (S)-Malate <=> Oxaloacetate. (S)-Malate + NAD+ <=> Oxaloacetate + NADH + H+ (R00342, EC 1.1.1.37). Catalysed by malate dehydrogenase: 115540949, mdh1ab (115560000).
  Amylose <=> Starch (R02110, EC 2.4.1.18). Catalysed by 1,4-alpha-glucan branching enzyme: gbe1b (115528769).
  L-Aspartate <=> beta-Alanine. L-Aspartate <=> beta-Alanine + CO2 (R00489, EC 4.1.1.15). Catalysed by glutamate decarboxylase: gad3 (115549582).
  dTDP-glucose <=> dTDP-4-oxo-6-deoxy-D-glucose. dTDP-glucose <=> dTDP-4-oxo-6-deoxy-D-glucose + H2O (R06513, EC 4.2.1.46). Catalysed by dTDP-glucose 4,6-dehydratase: tgds (115546503).
  Phenylpyruvate <=> L-Phenylalanine. L-Phenylalanine + 2-Oxoglutarate <=> Phenylpyruvate + L-Glutamate (R00694, EC 2.6.1.1, 2.6.1.5). Catalysed by tyrosine aminotransferase: tat (115550441); aspartate aminotransferase, cytoplasmic: 115540604, got1l1 (115545654), got1 (115560085); aspartate aminotransferase, mitochondrial: got2b (115558303).
  24-Methylenecholesterol <=> 24-epi-Campesterol. 24-Methylenecholesterol + NADPH + H+ <=> 24-epi-Campesterol + NADP+ (R11096, EC 1.3.1.-). Catalysed by Delta24-sterol reductase: dhcr24.
  trans,trans-Farnesyl diphosphate <=> ditrans,polycis-Polyprenyl diphosphate. trans,trans-Farnesyl diphosphate + n Isopentenyl diphosphate <=> ditrans,polycis-Polyprenyl diphosphate + n Diphosphate (R05556, EC 2.5.1.87). Catalysed by ditrans,polycis-polyprenyl diphosphate synthase: dhdds (115545264); dehydrodolichyl diphosphate syntase complex subunit NUS1: nus1 (115534665).
  trans,trans-Farnesyl diphosphate <=> all-trans-Decaprenyl diphosphate. trans,trans-Farnesyl diphosphate + 7 Isopentenyl diphosphate <=> all-trans-Decaprenyl diphosphate + 7 Diphosphate (R09249, EC 2.5.1.91). Catalysed by decaprenyl-diphosphate synthase subunit 1: pdss1 (115536922); decaprenyl-diphosphate synthase subunit 2: pdss2 (115544158).
  trans,trans-Farnesyl diphosphate <=> S-Farnesyl protein. trans,trans-Farnesyl diphosphate + Protein-cysteine <=> S-Farnesyl protein + Diphosphate (R09844, EC 2.5.1.58). Catalysed by protein farnesyltransferase subunit beta: fntb (115534535); protein farnesyltransferase/geranylgeranyltransferase type-1 subunit alpha: fnta (115552270).
  S-Farnesyl protein <=> Protein C-terminal S-farnesyl-L-cysteine. S-Farnesyl protein + H2O <=> Protein C-terminal S-farnesyl-L-cysteine + Peptide (R09845, EC 3.4.24.84). Catalysed by STE24 endopeptidase: zmpste24 (115544329); intramembrane prenyl-peptidase: rce1a (115529321).
  Protein C-terminal S-farnesyl-L-cysteine <=> Protein C-terminal S-farnesyl-L-cysteine methyl ester. S-Adenosyl-L-methionine + Protein C-terminal S-farnesyl-L-cysteine <=> S-Adenosyl-L-homocysteine + Protein C-terminal S-farnesyl-L-cysteine methyl ester (R04496, EC 2.1.1.100). Catalysed by protein-S-isoprenylcysteine O-methyltransferase: icmt (115547523).
  Farnesylcysteine <=> 2-trans,6-trans-Farnesal. Farnesylcysteine + Oxygen + H2O <=> 2-trans,6-trans-Farnesal + L-Cysteine + Hydrogen peroxide (R09562, EC 1.8.3.5, 1.8.3.6). Catalysed by prenylcysteine oxidase / farnesylcysteine lyase: pcyox1 (115542886).
  Lanosterol <=> 4,4-Dimethyl-5alpha-cholesta-8,14,24-trien-3beta-ol. Lanosterol + 6 Reduced ferredoxin + 6 H+ + 3 Oxygen <=> 4,4-Dimethyl-5alpha-cholesta-8,14,24-trien-3beta-ol + Formate + 6 Oxidized ferredoxin + 4 H2O (R12323, EC 1.14.15.36). Catalysed by sterol 14alpha-demethylase: cyp51a1.
  Zymosterol <=> 5alpha-Cholest-8-en-3beta-ol. Zymosterol + NADPH + H+ <=> 5alpha-Cholest-8-en-3beta-ol + NADP+ (R07498, EC 1.3.1.72). Catalysed by Delta24-sterol reductase: dhcr24.
  Acyl-carrier protein + Malonyl-CoA <=> Malonyl-[acyl-carrier protein]. Malonyl-CoA + Acyl-carrier protein <=> CoA + Malonyl-[acyl-carrier protein] (R01626, EC 2.3.1.39). Catalysed by [acyl-carrier-protein] S-malonyltransferase: mcat (115532379).
  Acetyl-CoA + Oxaloacetate <=> Citrate. ATP + Citrate + CoA <=> ADP + Orthophosphate + Acetyl-CoA + Oxaloacetate (R00352, EC 2.3.3.8). Catalysed by ATP citrate (pro-S)-lyase: 115531001, aclya (115535638).
  Acetyl-CoA <=> Malonyl-CoA. ATP + Acetyl-CoA + HCO3- <=> ADP + Orthophosphate + Malonyl-CoA (R00742, EC 6.4.1.2). Catalysed by acetyl-CoA carboxylase / biotin carboxylase 2: acacb (115553600); acetyl-CoA carboxylase / biotin carboxylase 1: acaca (115547176).
  Acetaldehyde <=> Acetate. Acetaldehyde + NAD+ + H2O <=> Acetate + NADH + H+ (R00710, EC 1.2.1.3). Catalysed by aldehyde dehydrogenase family 9 member A1: aldh9a1b (115549678), aldh9a1a.1 (115555758); aldehyde dehydrogenase family 7 member A1: aldh7a1 (115541669).
  Acetate <=> Acetyl-CoA. ATP + Acetate + CoA <=> AMP + Diphosphate + Acetyl-CoA (R00235, EC 6.2.1.1). Catalysed by acetyl-CoA synthetase: acss2 (115547171), acss2l (115548336), acss1 (115559666).
  Propanoyl-CoA + Acetyl-CoA <=> 2-Methylacetoacetyl-CoA. Propanoyl-CoA + Acetyl-CoA <=> CoA + 2-Methylacetoacetyl-CoA (R00927, EC 2.3.1.16). Catalysed by acetyl-CoA acyltransferase 2: acaa2; acetyl-CoA acyltransferase: hadhb; acetyl-CoA acyltransferase 1: acaa1.
  cis-beta-D-Glucosyl-2-hydroxycinnamate <=> cis-2-Hydroxycinnamate. cis-beta-D-Glucosyl-2-hydroxycinnamate + H2O <=> cis-2-Hydroxycinnamate + D-Glucose (R04998, EC 3.2.1.21). Catalysed by beta-glucosidase: gba3 (115529759).
  Very-long-chain acyl-CoA + Malonyl-CoA <=> Very-long-chain 3-oxoacyl-CoA. Very-long-chain acyl-CoA + Malonyl-CoA <=> Very-long-chain 3-oxoacyl-CoA + CO2 + CoA (R10825, EC 2.3.1.199). Catalysed by elongation of very long chain fatty acids protein 6: 115559705; elongation of very long chain fatty acids protein 5: elovl5 (115559887); elongation of very long chain fatty acids protein 4: 115555308; elongation of very long chain fatty acids protein 7: elovl7a (115545212).
  Malonyl-CoA <=> Dodecanoyl-[acyl-carrier protein]. Malonyl-CoA + Acetyl-CoA <=> Dodecanoyl-[acyl-carrier protein] (R11671). Catalysed by [acyl-carrier-protein] S-malonyltransferase: mcat.
  4-Hydroxybenzoate + all-trans-Nonaprenyl diphosphate <=> 3-Nonaprenyl-4-hydroxybenzoate. all-trans-Nonaprenyl diphosphate + 4-Hydroxybenzoate <=> Diphosphate + 3-Nonaprenyl-4-hydroxybenzoate (R07273, EC 2.5.1.39). Catalysed by 4-hydroxybenzoate polyprenyltransferase: coq2.
  (9Z,12Z,15Z)-Octadecatrienoic acid <=> Stearidonic acid. (9Z,12Z,15Z)-Octadecatrienoic acid + Reduced acceptor + Oxygen <=> Stearidonic acid + Acceptor + 2 H2O (R07861, EC 1.14.19.-). Catalysed by acyl-CoA 6-desaturase (Delta-6 desaturase): fads2 (115551190).
  L-Aspartate <=> Oxaloacetate. L-Aspartate + 2-Oxoglutarate <=> Oxaloacetate + L-Glutamate (R00355, EC 2.6.1.1). Catalysed by aspartate aminotransferase, cytoplasmic: 115540604, got1l1, got1; aspartate aminotransferase, mitochondrial: got2b.
  Pyruvate <=> Phosphoenolpyruvate. ATP + Pyruvate <=> ADP + Phosphoenolpyruvate (R00200, EC 2.7.1.40). Catalysed by pyruvate kinase: pkmb (115550659), pklr (115553953), pkma (115558341).
  Pyruvate <=> Acetyl-CoA. Pyruvate + CoA + NAD+ <=> Acetyl-CoA + CO2 + NADH + H+ (R00209, EC 1.2.1.104). Catalysed by pyruvate dehydrogenase E1 component subunit beta: pdhb (115557480); dihydrolipoyl dehydrogenase: dld; pyruvate dehydrogenase E2 component (dihydrolipoyllysine-residue acetyltransferase): dlat (115546446).
  Oxaloacetate <=> Phosphoenolpyruvate. GTP + Oxaloacetate <=> GDP + Phosphoenolpyruvate + CO2 (R00431, EC 4.1.1.32). Catalysed by phosphoenolpyruvate carboxykinase (GTP): pck2 (115537353), pck1 (115557475).
  Oxaloacetate <=> Phosphoenolpyruvate. ITP + Oxaloacetate <=> IDP + Phosphoenolpyruvate + CO2 (R00726, EC 4.1.1.32). Catalysed by phosphoenolpyruvate carboxykinase (GTP): pck2, pck1.
  3,4-Dihydroxy-L-phenylalanine <=> Dopamine. 3,4-Dihydroxy-L-phenylalanine <=> Dopamine + CO2 (R02080, EC 4.1.1.28). Catalysed by aromatic-L-amino-acid/L-tryptophan decarboxylase: 115554234.
  Dopamine <=> 3,4-Dihydroxyphenylacetaldehyde. Dopamine + H2O + Oxygen <=> 3,4-Dihydroxyphenylacetaldehyde + Ammonia + Hydrogen peroxide (R04300, EC 1.4.3.21, 1.4.3.4). Catalysed by monoamine oxidase: maoa (115533251); primary-amine oxidase: aoc2 (115559485).
  L-Tyrosine <=> 3-(4-Hydroxyphenyl)pyruvate. L-Tyrosine + H2O + Oxygen <=> 3-(4-Hydroxyphenyl)pyruvate + Ammonia + Hydrogen peroxide (R00729, EC 1.4.3.2). Catalysed by L-amino-acid oxidase: 115529245, 115529407, 115529412, 115529430, il4i1 (115561419).
  L-Tyrosine <=> 3,4-Dihydroxy-L-phenylalanine. L-Tyrosine + Oxygen <=> 3,4-Dihydroxy-L-phenylalanine + H2O (R00731, EC 1.14.18.1). Catalysed by tyrosinase: 115547352, tyr (115561797).
  L-Tyrosine <=> 3-(4-Hydroxyphenyl)pyruvate. L-Tyrosine + 2-Oxoglutarate <=> 3-(4-Hydroxyphenyl)pyruvate + L-Glutamate (R00734, EC 2.6.1.1, 2.6.1.5). Catalysed by tyrosine aminotransferase: tat; aspartate aminotransferase, cytoplasmic: 115540604, got1l1, got1; aspartate aminotransferase, mitochondrial: got2b.
  L-Tyrosine <=> Tyramine. L-Tyrosine <=> Tyramine + CO2 (R00736, EC 4.1.1.28). Catalysed by aromatic-L-amino-acid/L-tryptophan decarboxylase: 115554234.
  Tyramine <=> Dopamine. Tyramine + Oxygen + NADH + H+ <=> Dopamine + NAD+ + H2O (R02383, EC 1.14.18.1). Catalysed by tyrosinase: 115547352, tyr.
  Dimethylallyl diphosphate <=> tRNA containing 6-isopentenyladenosine. Dimethylallyl diphosphate + tRNA adenine <=> Diphosphate + tRNA containing 6-isopentenyladenosine (R01122, EC 2.5.1.75). Catalysed by tRNA dimethylallyltransferase: trit1 (115535506).
  Menaquinol <=> 2,3-Epoxymenaquinone. 2,3-Epoxymenaquinone + Gla protein + H2O <=> Menaquinol + Gla protein precursor + CO2 + Oxygen (R09991, EC 4.1.1.90). Catalysed by vitamin K-dependent gamma-carboxylase: ggcx (115541687).
  Menaquinone <=> 2,3-Epoxymenaquinone. 2,3-Epoxymenaquinone + Dithiothreitol <=> Menaquinone + Oxidized dithiothreitol + H2O (R09992, EC 1.17.4.4). Catalysed by vitamin-K-epoxide reductase (warfarin-sensitive): vkorc1 (115531201), vkorc1l1 (115547332).
  Phylloquinone <=> Vitamin K1 epoxide. Phylloquinone + Oxidized dithiothreitol + H2O <=> Vitamin K1 epoxide + Dithiothreitol (R03511, EC 1.17.4.4). Catalysed by vitamin-K-epoxide reductase (warfarin-sensitive): vkorc1, vkorc1l1.
  Phylloquinol <=> Vitamin K1 epoxide. Gla protein + Vitamin K1 epoxide + H2O <=> Gla protein precursor + Phylloquinol + CO2 + Oxygen (R05144, EC 4.1.1.90). Catalysed by vitamin K-dependent gamma-carboxylase: ggcx.
  L-Histidine <=> Histamine. L-Histidine <=> Histamine + CO2 (R01167, EC 4.1.1.22). Catalysed by histidine decarboxylase: hdc (115559300).
  2-Oxoglutarate <=> Succinyl-CoA. 2-Oxoglutarate + CoA + NAD+ <=> Succinyl-CoA + CO2 + NADH + H+ (R08549, EC 1.2.1.105). Catalysed by dihydrolipoyl dehydrogenase: dld.
  L-Glutamate <=> L-Glutamyl 5-phosphate. ATP + L-Glutamate <=> ADP + L-Glutamyl 5-phosphate (R00239, EC 2.7.2.11). Catalysed by delta-1-pyrroline-5-carboxylate synthetase: aldh18a1 (115560515).
  L-Glutamate <=> N-Acetyl-L-glutamate. Acetyl-CoA + L-Glutamate <=> CoA + N-Acetyl-L-glutamate (R00259, EC 2.3.1.1). Catalysed by N-acetylglutamate synthase: nags (115531514).
  Uroporphyrinogen I <=> Coproporphyrinogen I. Uroporphyrinogen I <=> Coproporphyrinogen I + 4 CO2 (R04972, EC 4.1.1.37). Catalysed by uroporphyrinogen decarboxylase: urod.
  Coproporphyrinogen III <=> Coproporphyrin III. Coproporphyrinogen III + 3 Oxygen <=> Coproporphyrin III + 3 Hydrogen peroxide (R04178, EC 1.3.3.15). Catalysed by protoporphyrinogen/coproporphyrinogen III oxidase: ppox.
  Heme <=> Biliverdin. Heme + 3 [Reduced NADPH---hemoprotein reductase] + 3 Oxygen <=> Biliverdin + CO + Fe2+ + 3 [Oxidized NADPH---hemoprotein reductase] + 3 H2O (R00311, EC 1.14.14.18). Catalysed by heme oxygenase 1: hmox1b (115540244).
  Heme <=> Heme O. Heme + H2O + trans,trans-Farnesyl diphosphate <=> Heme O + Diphosphate (R07411, EC 2.5.1.141). Catalysed by heme o synthase: cox10 (115531367).
  Heme O <=> Heme A. Heme O + H2O + 2 Acceptor <=> Heme A + 2 Reduced acceptor (R07412, EC 1.17.99.9). Catalysed by heme a synthase: cox15 (115559579).
  3-Phospho-D-glycerate <=> 3-Phospho-D-glyceroyl phosphate. ATP + 3-Phospho-D-glycerate <=> ADP + 3-Phospho-D-glyceroyl phosphate (R01512, EC 2.7.2.3). Catalysed by phosphoglycerate kinase: pgk1 (115547006).
  3-Phospho-D-glycerate <=> 3-Phosphonooxypyruvate. 3-Phospho-D-glycerate + NAD+ <=> 3-Phosphonooxypyruvate + NADH + H+ (R01513, EC 1.1.1.95). Catalysed by D-3-phosphoglycerate dehydrogenase / 2-oxoglutarate reductase: phgdh (115533523).
  L-Serine <=> Pyruvate. L-Serine <=> Pyruvate + Ammonia (R00220, EC 4.3.1.19). Catalysed by threonine dehydratase: 115560485.
  L-Serine <=> O-Phospho-L-serine. O-Phospho-L-serine + H2O <=> L-Serine + Orthophosphate (R00582, EC 3.1.3.3). Catalysed by phosphoserine phosphatase: psph (115561532).
  O-Phospho-L-serine <=> 3-Phosphonooxypyruvate. O-Phospho-L-serine + 2-Oxoglutarate <=> 3-Phosphonooxypyruvate + L-Glutamate (R04173, EC 2.6.1.52). Catalysed by phosphoserine aminotransferase: psat1 (115545155).
  L-Serine <=> L-Cysteine. L-Serine + Hydrogen sulfide <=> L-Cysteine + H2O (R00891, EC 4.2.1.22). Catalysed by cystathionine beta-synthase: 115542984.
  L-Serine <=> L-Cystathionine. L-Serine + L-Homocysteine <=> L-Cystathionine + H2O (R01290, EC 4.2.1.22). Catalysed by cystathionine beta-synthase: 115542984.
  L-Cystathionine <=> L-Cysteine. L-Cystathionine + H2O <=> L-Cysteine + Ammonia + 2-Oxobutanoate (R01001, EC 4.4.1.1). Catalysed by cystathionine gamma-lyase: cth (115555688).
  L-Cystathionine <=> L-Homocysteine. L-Cystathionine + H2O <=> L-Homocysteine + Ammonia + Pyruvate (R01286, EC 4.4.1.13). Catalysed by kynurenine---oxoglutarate transaminase / cysteine-S-conjugate beta-lyase / glutamine---phenylpyruvate transaminase: kyat1 (115532075), 115538464.
  L-Homocysteine <=> L-Methionine. 5-Methyltetrahydrofolate + L-Homocysteine <=> Tetrahydrofolate + L-Methionine (R00946, EC 2.1.1.13). Catalysed by 5-methyltetrahydrofolate--homocysteine methyltransferase: mtr (115531261).
  2-Oxo-5-methylthiopentanoic acid <=> Homomethionine. 2-Oxo-5-methylthiopentanoic acid + L-Amino acid <=> Homomethionine + 2-Oxo acid (R08622, EC 2.6.1.-). Catalysed by branched-chain amino acid aminotransferase: bcat2.
  L-Homocysteine <=> L-Methionine. Betaine + L-Homocysteine <=> N,N-Dimethylglycine + L-Methionine (R02821, EC 2.1.1.5). Catalysed by betaine-homocysteine S-methyltransferase: 115546034.
  L-Homocysteine <=> L-Methionine. S-Methyl-L-methionine + L-Homocysteine <=> 2 L-Methionine (R11063, EC 2.1.1.10). Catalysed by homocysteine S-methyltransferase: zgc:172121 (115555468).
  D-Glycerate <=> 2-Phospho-D-glycerate. D-Glycerate + ATP <=> 2-Phospho-D-glycerate + ADP (R08572, EC 2.7.1.165). Catalysed by glycerate 2-kinase: glyctk (115557007).
  2-Phospho-D-glycerate <=> Phosphoenolpyruvate. 2-Phospho-D-glycerate <=> Phosphoenolpyruvate + H2O (R00658, EC 4.2.1.11). Catalysed by enolase 1/2/3: eno3 (115529554), eno1a (115553474), eno2 (115553962); enolase 4: eno4 (115560482).
  2-Phospho-D-glycerate <=> 3-Phospho-D-glycerate (R01518, EC 5.4.2.11). Catalysed by 2,3-bisphosphoglycerate-dependent phosphoglycerate mutase: pgam1b (115540617), pgam2 (115542753), pgam1 (115559710); bisphosphoglycerate/phosphoglycerate mutase: bpgm (115550288).
  Ammonia <=> L-Glutamine. L-Glutamine + H2O <=> L-Glutamate + Ammonia (R00256, EC 3.5.1.2, 6.3.5.5). Catalysed by glutaminase: 115533225, 115546147; carbamoyl-phosphate synthase / aspartate carbamoyltransferase / dihydroorotase: cad.
  ATP + Glycerone <=> ADP + Glycerone phosphate (R01011, EC 2.7.1.29). Catalysed by triose/dihydroxyacetone kinase / FAD-AMP lyase (cyclizing): tkfc (115529145).
  ADP <=> ATP. ATP + H2O <=> ADP + Orthophosphate (R00086, EC 3.6.1.15, 3.6.1.-). Catalysed by adenosinetriphosphatase: entpd2b (115532089); nucleoside-triphosphatase: ntpcr (115560227).
  ATP + 1-Acylglycerol <=> ADP + 1-Acyl-sn-glycerol 3-phosphate (R02757, EC 2.7.1.94). Catalysed by acylglycerol kinase: agk (115550611).
  Links 1-Acylglycerol and Glycerol. 1-Acylglycerol + H2O <=> Glycerol + Fatty acid (R01351, EC 3.1.1.23). Catalysed by acylglycerol lipase: mgll (115540259); abhydrolase domain-containing protein 16A: abhd16a (115554791).
  Links Glycerol and D-Glyceraldehyde. Glycerol + NAD+ <=> D-Glyceraldehyde + NADH + H+ (R01036, EC 1.1.1.21). Catalysed by aldehyde reductase: akr1b1.2 (115531901).
  Links D-Glyceraldehyde and D-Glycerate. D-Glyceraldehyde + NAD+ + H2O <=> D-Glycerate + NADH + H+ (R01752, EC 1.2.1.3). Catalysed by aldehyde dehydrogenase family 9 member A1: aldh9a1b, aldh9a1a.1; aldehyde dehydrogenase family 7 member A1: aldh7a1.
  Links Triacylglycerol and 1,2-Diacyl-sn-glycerol. Triacylglycerol + H2O <=> 1,2-Diacyl-sn-glycerol + Fatty acid (R02250, EC 3.1.1.3). Catalysed by bile salt-stimulated lipase: 115532524; pancreatic lipase-related protein 1: 115560430; patatin-like phospholipase domain-containing protein 2: pnpla1 (115553677); hepatic triacylglycerol lipase: lipca (115559069); endothelial lipase: lipg (115554398).

The pathway described above: Biosynthesis of secondary metabolites - Gadus morhua (Atlantic cod)
KEGG pathway gmh01110
Class: Pathway map
